KBase model GCF_000348725.1: Citrate cycle (TCA cycle)
Organism: Pseudobdellovibrio exovorus JSS
12 reactions and 12 genes.
The model file names no subsystems; reactions are grouped by the subsystem or pathway that their identifiers have in BiGG, VMH, KEGG or MetaCyc, so a group may be only a fragment of its pathway.

- NAD + L-Malate <-> NADH + Oxaloacetate + H+ in the cytosol. (S)-malate:NAD+ oxidoreductase (EC 1.1.1.299, 1.1.1.37), encoded by A11Q_RS12640.
- H2O + Acetyl-CoA + Oxaloacetate -> CoA + H+ + Citrate in the cytosol. acetyl-CoA:oxaloacetate C-acetyltransferase (thioester-hydrolysing) (EC 2.3.3.1, 2.3.3.16, 2.3.3.3), encoded by A11Q_RS10595.
- Citrate <-> H2O + cis-Aconitate in the cytosol. citrate hydro-lyase (cis-aconitate-forming) (EC 4.2.1.3, 4.2.1.4), encoded by A11Q_RS01650 and A11Q_RS09220.
- Isocitrate <-> H2O + cis-Aconitate in the cytosol. isocitrate hydro-lyase (cis-aconitate-forming) (EC 4.2.1.3), encoded by A11Q_RS01650 and A11Q_RS09220.
- ATP + CoA + Succinate <-> ADP + Phosphate + Succinyl-CoA in the cytosol. Succinate:CoA ligase (ADP-forming) (EC 6.2.1.5), encoded by A11Q_RS01215 and A11Q_RS12650 and A11Q_RS12645.
- Succinyl-CoA + Dihydrolipoamide <-> CoA + S-Succinyldihydrolipoamide in the cytosol. succinyl-CoA:enzyme N6-(dihydrolipoyl)lysine S-succinyltransferase (EC 2.3.1.61), encoded by A11Q_RS09135.
- Lipoamide + 3-Carboxy-1-hydroxypropyl-ThPP <-> TPP + S-Succinyldihydrolipoamide in the cytosol. 3-Carboxy-1-hydroxypropyl-ThPP:lipoamde (EC 1.2.4.2), encoded by A11Q_RS09130.
- 2-Oxoglutarate + TPP + H+ -> CO2 + 3-Carboxy-1-hydroxypropyl-ThPP in the cytosol. 2-Oxoglutarate:Thiamin diphosphate 2-oxidoreductase(decarboxylating (EC 1.2.4.2), encoded by A11Q_RS09130.
- NAD + Isocitrate -> NADH + CO2 + 2-Oxoglutarate in the cytosol. Isocitrate:NAD+ oxidoreductase (decarboxylating) (EC 1.1.1.286, 1.1.1.41), encoded by A11Q_RS08295.
- L-Malate <-> H2O + Fumarate in the cytosol. (S)-malate hydro-lyase (fumarate-forming) (EC 4.2.1.2), encoded by A11Q_RS08160.
- NADP + Isocitrate <-> NADPH + H+ + Oxalosuccinate in the cytosol. Isocitrate:NADP+ oxidoreductase (decarboxylating) (EC 1.1.1.42), encoded by A11Q_RS02360.
- H+ + Oxalosuccinate -> CO2 + 2-Oxoglutarate in the cytosol. oxalosuccinate carboxy-lyase (2-oxoglutarate-forming) (EC 1.1.1.42, 4.1.1.-), encoded by A11Q_RS02360.